Lactobacillus reuteri strain KLR3006 (Tjmoutinho/Lactobacillus): Terpenoid backbone biosynthesis
Organism: Limosilactobacillus reuteri
9 reactions and 9 genes.
The model file names no subsystems; reactions are grouped by the subsystem or pathway that their identifiers have in BiGG, VMH, KEGG or MetaCyc, so a group may be only a fragment of its pathway.

reaction | equation | compartment | EC | gene rule | PMID
rxn01607_c: ATP:(R)-mevalonate 5-phosphotransferase | ATP + Mevalonic acid <-> ADP + H+ + 5-phosphomevalonate | cytosol | 2.7.1.36 | 1598_._307_._peg_._961 or (1598_._307_._peg_._1460 or 1598_._307_._peg_._954) | -
rxn02322_c: ATP:(R)-5-phosphomevalonate phosphotransferase | ATP + H+ + 5-phosphomevalonate <-> ADP + 5-diphosphomevalonate | cytosol | 2.7.4.2 | 1598_._307_._peg_._959 | -
rxn00829_c: ATP:(R)-5-diphosphomevalonate carboxy-lyase (adding ATP; isopentenyl-diphosphate-forming) | ATP + 5-diphosphomevalonate -> ADP + Phosphate + CO2 + Isopentenyldiphosphate | cytosol | 4.1.1.33 | 1598_._307_._peg_._960 | -
rxn00830_c: Isopentenyl-diphosphate delta3-delta2-isomerase | Isopentenyldiphosphate <-> DMAPP | cytosol | 5.3.3.2 | 1598_._307_._peg_._958 | -
rxn01213_c: Dimethylallyl-diphosphate:isopentenyl-diphosphate | Isopentenyldiphosphate + DMAPP -> PPi + H+ + Geranyldiphosphate | cytosol | 2.5.1.1 | 1598_._307_._peg_._1582 | -
rxn01466_c: Geranyl-diphosphate:isopentenyl-diphosphate geranyltrans-transferase | Isopentenyldiphosphate + Geranyldiphosphate -> PPi + H+ + Farnesyldiphosphate | cytosol | 2.5.1.10 | 1598_._307_._peg_._1582 or 1598_._307_._peg_._1582 | -
rxn09345_c: Undecaprenyl diphosphate synthase | 8 Isopentenyldiphosphate + Farnesyldiphosphate <-> 8 PPi + 8 H+ + Bactoprenyl diphosphate | cytosol | 2.5.1.31 | 1598_._307_._peg_._1420 | -
rxn13477_c: (2E,6E)-farnesyl-diphosphate:isopentenyl-diphosphate farnesyltranstransferase (adding 3 isopentenyl units) | 3 Isopentenyldiphosphate + Farnesyldiphosphate -> 3 PPi + 3 H+ + all-trans-Hexaprenyl diphosphate | cytosol | 2.5.1.83 | - | -
rxn01500_c: (R)-Mevalonate:NAD+ oxidoreductase (CoA-acetylating) | 2 NAD + CoA + Mevalonic acid <-> 2 NADH + 2 H+ + HMG-CoA | cytosol | 1.1.1.88 | 1598_._307_._peg_._1474 | -

Genes: 1598_._307_._peg_._958, 1598_._307_._peg_._960, 1598_._307_._peg_._961, 1598_._307_._peg_._1460, 1598_._307_._peg_._954, 1598_._307_._peg_._1474, 1598_._307_._peg_._1582, 1598_._307_._peg_._959, 1598_._307_._peg_._1420